Peptide metabolism in Acinetobacter baumannii ABNIH5
Subsystem of AGORA2 Acinetobacter baumannii ABNIH5, a genome-scale metabolic model of Acinetobacter baumannii ABNIH5, version 2.01. It holds 18 reactions and 6 genes.

- L-alanyl-L-aspartate + H2O <=> L-alanine + L-aspartate in the cytosol. Hydrolysis of L-alanyl-L-aspartate (EC 3.4.11.23), encoded by (Acinetobacter_baumannii_ABNIH5__.RAST.CDS.686 or Acinetobacter_baumannii_ABNIH5__.RAST.CDS.2551) or Acinetobacter_baumannii_ABNIH5__.RAST.CDS.3345 or (Acinetobacter_baumannii_ABNIH5__.RAST.CDS.3769 or Acinetobacter_baumannii_ABNIH5__.RAST.CDS.3729) or Acinetobacter_baumannii_ABNIH5__.RAST.CDS.632.
- L-alanyl-L-glutamine + H2O <=> L-alanine + L-glutamine in the cytosol. Hydrolysis of L-alanyl-L-glutamine (EC 3.4.11.23), encoded by (Acinetobacter_baumannii_ABNIH5__.RAST.CDS.686 or Acinetobacter_baumannii_ABNIH5__.RAST.CDS.2551) or Acinetobacter_baumannii_ABNIH5__.RAST.CDS.3345 or (Acinetobacter_baumannii_ABNIH5__.RAST.CDS.3769 or Acinetobacter_baumannii_ABNIH5__.RAST.CDS.3729) or Acinetobacter_baumannii_ABNIH5__.RAST.CDS.632.
- L-alanyl-L-glutamate + H2O <=> L-alanine + L-glutamate in the cytosol. Hydrolysis of L-alanyl-L-glutamate (EC 3.4.11.23), encoded by (Acinetobacter_baumannii_ABNIH5__.RAST.CDS.2551 or Acinetobacter_baumannii_ABNIH5__.RAST.CDS.686) or Acinetobacter_baumannii_ABNIH5__.RAST.CDS.3345 or (Acinetobacter_baumannii_ABNIH5__.RAST.CDS.3769 or Acinetobacter_baumannii_ABNIH5__.RAST.CDS.3729) or Acinetobacter_baumannii_ABNIH5__.RAST.CDS.632.
- L-alanylglycine + H2O <=> L-alanine + Glycine in the cytosol. Hydrolysis of L-alanylglycine (EC 3.4.11.23), encoded by (Acinetobacter_baumannii_ABNIH5__.RAST.CDS.2551 or Acinetobacter_baumannii_ABNIH5__.RAST.CDS.686) or Acinetobacter_baumannii_ABNIH5__.RAST.CDS.3345 or (Acinetobacter_baumannii_ABNIH5__.RAST.CDS.3769 or Acinetobacter_baumannii_ABNIH5__.RAST.CDS.3729) or Acinetobacter_baumannii_ABNIH5__.RAST.CDS.632.
- L-alanyl-L-histidine + H2O <=> L-alanine + L-histidine in the cytosol. Hydrolysis of L-alanyl-L-histidine (EC 3.4.11.23), encoded by (Acinetobacter_baumannii_ABNIH5__.RAST.CDS.2551 or Acinetobacter_baumannii_ABNIH5__.RAST.CDS.686) or Acinetobacter_baumannii_ABNIH5__.RAST.CDS.3345 or (Acinetobacter_baumannii_ABNIH5__.RAST.CDS.3769 or Acinetobacter_baumannii_ABNIH5__.RAST.CDS.3729) or Acinetobacter_baumannii_ABNIH5__.RAST.CDS.632.
- L-alanyl-L-leucine + H2O <=> L-alanine + L-leucine in the cytosol. Hydrolysis of L-alanyl-L-leucine (EC 3.4.11.23), encoded by (Acinetobacter_baumannii_ABNIH5__.RAST.CDS.686 or Acinetobacter_baumannii_ABNIH5__.RAST.CDS.2551) or Acinetobacter_baumannii_ABNIH5__.RAST.CDS.3345 or (Acinetobacter_baumannii_ABNIH5__.RAST.CDS.3729 or Acinetobacter_baumannii_ABNIH5__.RAST.CDS.3769) or Acinetobacter_baumannii_ABNIH5__.RAST.CDS.632.
- L-alanyl-L-threonine + H2O <=> L-alanine + L-threonine in the cytosol. Hydrolysis of L-alanyl-L-threonine (EC 3.4.11.23), encoded by (Acinetobacter_baumannii_ABNIH5__.RAST.CDS.2551 or Acinetobacter_baumannii_ABNIH5__.RAST.CDS.686) or Acinetobacter_baumannii_ABNIH5__.RAST.CDS.3345 or (Acinetobacter_baumannii_ABNIH5__.RAST.CDS.3769 or Acinetobacter_baumannii_ABNIH5__.RAST.CDS.3729) or Acinetobacter_baumannii_ABNIH5__.RAST.CDS.632.
- H2O + L-methionyl-L-alanine <=> L-alanine + L-methionine in the cytosol. Hydrolysis of L-methionyl-L-alanine (EC 3.4.11.23), encoded by (Acinetobacter_baumannii_ABNIH5__.RAST.CDS.2551 or Acinetobacter_baumannii_ABNIH5__.RAST.CDS.686) or Acinetobacter_baumannii_ABNIH5__.RAST.CDS.3345 or (Acinetobacter_baumannii_ABNIH5__.RAST.CDS.3769 or Acinetobacter_baumannii_ABNIH5__.RAST.CDS.3729) or Acinetobacter_baumannii_ABNIH5__.RAST.CDS.632.
- Glycyl-L-methionine + H2O <=> Glycine + L-methionine in the cytosol. Hydrolysis of Glycyl-L-methionine (EC 3.4.11.23), encoded by (Acinetobacter_baumannii_ABNIH5__.RAST.CDS.686 or Acinetobacter_baumannii_ABNIH5__.RAST.CDS.2551) or Acinetobacter_baumannii_ABNIH5__.RAST.CDS.3345 or (Acinetobacter_baumannii_ABNIH5__.RAST.CDS.3769 or Acinetobacter_baumannii_ABNIH5__.RAST.CDS.3729) or Acinetobacter_baumannii_ABNIH5__.RAST.CDS.632.
- Glycyl-L-asparagine + H2O <=> L-asparagine + Glycine in the cytosol. Hydrolysis of Glycyl-L-asparagine (EC 3.4.11.23), encoded by (Acinetobacter_baumannii_ABNIH5__.RAST.CDS.2551 or Acinetobacter_baumannii_ABNIH5__.RAST.CDS.686) or Acinetobacter_baumannii_ABNIH5__.RAST.CDS.3345 or (Acinetobacter_baumannii_ABNIH5__.RAST.CDS.3729 or Acinetobacter_baumannii_ABNIH5__.RAST.CDS.3769) or Acinetobacter_baumannii_ABNIH5__.RAST.CDS.632.
- Glycyl-L-aspartate + H2O <=> L-aspartate + Glycine in the cytosol. Hydrolysis of Glycyl-L-aspartate (EC 3.4.11.23), encoded by (Acinetobacter_baumannii_ABNIH5__.RAST.CDS.2551 or Acinetobacter_baumannii_ABNIH5__.RAST.CDS.686) or Acinetobacter_baumannii_ABNIH5__.RAST.CDS.3345 or (Acinetobacter_baumannii_ABNIH5__.RAST.CDS.3729 or Acinetobacter_baumannii_ABNIH5__.RAST.CDS.3769) or Acinetobacter_baumannii_ABNIH5__.RAST.CDS.632.
- Glycyl-L-glutamine + H2O <=> L-glutamine + Glycine in the cytosol. Hydrolysis of Glycyl-L-glutamine (EC 3.4.11.23), encoded by (Acinetobacter_baumannii_ABNIH5__.RAST.CDS.2551 or Acinetobacter_baumannii_ABNIH5__.RAST.CDS.686) or Acinetobacter_baumannii_ABNIH5__.RAST.CDS.3345 or (Acinetobacter_baumannii_ABNIH5__.RAST.CDS.3769 or Acinetobacter_baumannii_ABNIH5__.RAST.CDS.3729) or Acinetobacter_baumannii_ABNIH5__.RAST.CDS.632.
- Glycyl-L-glutamate + H2O <=> L-glutamate + Glycine in the cytosol. Hydrolysis of Glycyl-L-glutamate (EC 3.4.11.23), encoded by (Acinetobacter_baumannii_ABNIH5__.RAST.CDS.2551 or Acinetobacter_baumannii_ABNIH5__.RAST.CDS.686) or Acinetobacter_baumannii_ABNIH5__.RAST.CDS.3345 or (Acinetobacter_baumannii_ABNIH5__.RAST.CDS.3769 or Acinetobacter_baumannii_ABNIH5__.RAST.CDS.3729) or Acinetobacter_baumannii_ABNIH5__.RAST.CDS.632.
- Glycylleucine + H2O <=> Glycine + L-leucine in the cytosol. Hydrolysis of Glycylleucine (EC 3.4.11.2), encoded by (Acinetobacter_baumannii_ABNIH5__.RAST.CDS.2551 or Acinetobacter_baumannii_ABNIH5__.RAST.CDS.686) or Acinetobacter_baumannii_ABNIH5__.RAST.CDS.3345 or (Acinetobacter_baumannii_ABNIH5__.RAST.CDS.3729 or Acinetobacter_baumannii_ABNIH5__.RAST.CDS.3769) or Acinetobacter_baumannii_ABNIH5__.RAST.CDS.632.
- Glycylphenylalanine + H2O <=> Glycine + L-phenylalanine in the cytosol. Hydrolysis of Glycylphenylalanine (EC 3.4.11.2), encoded by (Acinetobacter_baumannii_ABNIH5__.RAST.CDS.2551 or Acinetobacter_baumannii_ABNIH5__.RAST.CDS.686) or Acinetobacter_baumannii_ABNIH5__.RAST.CDS.3345 or (Acinetobacter_baumannii_ABNIH5__.RAST.CDS.3729 or Acinetobacter_baumannii_ABNIH5__.RAST.CDS.3769) or Acinetobacter_baumannii_ABNIH5__.RAST.CDS.632.
- Glycylproline + H2O <=> Glycine + L-proline in the cytosol. Hydrolysis of Prolylglycine (EC 3.4.13.18), encoded by (Acinetobacter_baumannii_ABNIH5__.RAST.CDS.686 or Acinetobacter_baumannii_ABNIH5__.RAST.CDS.2551) or Acinetobacter_baumannii_ABNIH5__.RAST.CDS.3345 or (Acinetobacter_baumannii_ABNIH5__.RAST.CDS.3769 or Acinetobacter_baumannii_ABNIH5__.RAST.CDS.3729) or Acinetobacter_baumannii_ABNIH5__.RAST.CDS.632.
- Glycyl-L-tyrosine + H2O <=> Glycine + L-tyrosine in the cytosol. Hydrolysis of Glycyl-L-tyrosine (EC 3.4.11.23), encoded by (Acinetobacter_baumannii_ABNIH5__.RAST.CDS.686 or Acinetobacter_baumannii_ABNIH5__.RAST.CDS.2551) or Acinetobacter_baumannii_ABNIH5__.RAST.CDS.3345 or (Acinetobacter_baumannii_ABNIH5__.RAST.CDS.3729 or Acinetobacter_baumannii_ABNIH5__.RAST.CDS.3769) or Acinetobacter_baumannii_ABNIH5__.RAST.CDS.632.
- Gly-Cys + H2O => L-cysteine + Glycine in the cytosol. Gly-Cys aminopeptidase, encoded by (Acinetobacter_baumannii_ABNIH5__.RAST.CDS.2551 or Acinetobacter_baumannii_ABNIH5__.RAST.CDS.686) or Acinetobacter_baumannii_ABNIH5__.RAST.CDS.3345 or (Acinetobacter_baumannii_ABNIH5__.RAST.CDS.3729 or Acinetobacter_baumannii_ABNIH5__.RAST.CDS.3769) or Acinetobacter_baumannii_ABNIH5__.RAST.CDS.632.

Genes: Acinetobacter_baumannii_ABNIH5__.RAST.CDS.686, Acinetobacter_baumannii_ABNIH5__.RAST.CDS.2551, Acinetobacter_baumannii_ABNIH5__.RAST.CDS.3345, Acinetobacter_baumannii_ABNIH5__.RAST.CDS.3769, Acinetobacter_baumannii_ABNIH5__.RAST.CDS.3729, Acinetobacter_baumannii_ABNIH5__.RAST.CDS.632